MGYG000314960.gff (ParkinsonLab/ChickenGIT_modeling): toluene degradation to benzoate
Organism: an organism or community that the file does not name
6 reactions and 1 gene.

1. 4-hydroxybenzaldehyde:NAD+ oxidoreductase, EC 1.2.1.28
   H2O + NAD + p-Hydroxybenzaldehyde <=> 2 H+ + NADH + 4-Hydroxybenzoate  (cytosol)
   Genes: MGYG000314960_4_14724_16154

2. Benzaldehyde:NAD+ oxidoreductase, EC 1.2.1.28
   H2O + NAD + Benzaldehyde <=> 2 H+ + NADH + Benzoate  (cytosol)
   Genes: MGYG000314960_4_14724_16154

3. p-Methylbenzaldehyde:NADP+ oxidoreductase, EC 1.2.1.28
   H2O + NADP + p-Tolualdehyde <=> 2 H+ + NADPH + Toluate  (cytosol)

4. rxn03934, EC 1.2.1.28
   H2O + NADP + o-Tolualdehyde <=> 2 H+ + NADPH + o-Toluate  (cytosol)

5. rxn03935, EC 1.2.1.28
   H2O + NADP + m-Tolualdehyde <=> 2 H+ + NADPH + m-toluate  (cytosol)

6. 3-hydroxybenzaldehyde:NAD+ oxidoreductase, EC 1.2.1.28
   H2O + NAD + 3-Hydroxybenzaldehyde <=> 2 H+ + NADH + 3-Hydroxybenzoate  (cytosol)
   Genes: MGYG000314960_4_14724_16154